Glycolysis in Homo sapiens
Subsystem of S1SBMLmodel (MolecularBioinformatics/NAD-GSMM), a genome-scale metabolic model of Homo sapiens. It holds 3 reactions and 6 genes.

1. HEX1 ATP + alpha-D-Glucose --> ADP + alpha-D-Glucose 6-phosphate (HEX1), EC 2.7.1.1, 2.7.1.2
   ATP + D-Glucose -> ADP + D-Glucose 6-phosphate + H  (unknownCompartment1)
   Genes: HK1 or HK2 or HK3 or GCK

2. PFK ATP + beta-D-Fructose 6-phosphate --> ADP + beta-D-Fructose 1,6-bisphosphate (PFK), EC 2.7.1.11
   ATP + D-Fructose 6-phosphate -> ADP + D-Fructose 1,6-bisphosphate + H  (unknownCompartment1)
   Genes: PFKM

3. r0122  GDP + Phosphoenolpyruvate --> GTP + Pyruvate (r0122), EC 2.7.1.40
   GDP + H + Phosphoenolpyruvate -> GTP + Pyruvate  (unknownCompartment1)
   Genes: PKM

Genes: HK1, HK2, HK3, GCK, PFKM, PKM